Path2Models BMID000000141068: Aminoacyl-tRNA biosynthesis
Organism: Bacillus cereus (strain ZK / E33L)
27 reactions and 71 genes.
The model assigns no subsystems; reactions are grouped by the KEGG pathway of their KEGG reaction, so a group may be only a fragment of its pathway. Arrows are two-way because the pipeline did not curate directions.

- H(+) + phosphate + L-selenocysteinyl-tRNA(Sec) <=> selenophosphate + L-seryl-tRNA(Sec) in the intracellular. selenophosphate:L-seryl-tRNASec selenium transferase (EC 2.9.1.1), encoded by BCZK4598 or MetaCyc_GHG7_4657_MONOMER.
- H(+) + ATP + L-serine + tRNA(Sec) <=> diphosphate(3-) + AMP + L-seryl-tRNA(Sec) in the intracellular. L-serine:tRNASec ligase (AMP-forming) (EC 6.1.1.11), encoded by BCZK0013 or MetaCyc_GHG7_17_MONOMER.
- H(+) + diphosphate(3-) + AMP + L-isoleucyl-tRNA(Ile) <=> L-isoleucine zwitterion + ATP + tRNA(Ile) in the intracellular. L-Isoleucine:tRNA(Ile) ligase (AMP-forming) (EC 6.1.1.5), encoded by BCZK1977 or BCZK3654 or MetaCyc_GHG7_2050_MONOMER or MetaCyc_GHG7_3717_MONOMER.
- H(+) + diphosphate(3-) + AMP + Asn-tRNA(Asn) <=> L-asparagine zwitterion + ATP + tRNA(Asn) in the intracellular. L-Asparagine:tRNA(Asn) ligase (AMP-forming) (EC 6.1.1.22), encoded by BCZK4302 or MetaCyc_GHG7_4365_MONOMER.
- ATP + L-aspartate(1-) + tRNA(Asn) <=> diphosphate(3-) + AMP + L-aspartyl-tRNA(Asn) in the intracellular. L-Aspartate:tRNAAsp ligase (AMP-forming) (EC 6.1.1.-, 6.1.1.23), encoded by BCZK1981.
- ATP + L-aspartate(1-) + tRNA(Asp) <=> diphosphate(3-) + AMP + L-aspartyl-tRNA(Asn) in the intracellular. L-Aspartate:tRNA(Asp) ligase (AMP-forming) (EC 6.1.1.12, 6.1.1.23), encoded by BCZK4145 or BCZK1981 or MetaCyc_GHG7_2054_MONOMER or MetaCyc_GHG7_4206_MONOMER.
- H2O + ATP + L-glutamine zwitterion + L-aspartyl-tRNA(Asn) <=> 2 H(+) + ADP + L-glutamate + Asn-tRNA(Asn) + phosphate in the intracellular. Asp-tRNA(Asn):L-glutamine amido-ligase (ADP-forming) (EC 6.3.5.6), encoded by BCZK0291 or BCZK0292 or BCZK0293.
- H2O + ATP + L-glutamine zwitterion + L-glutamyl-tRNA(Glu) <=> 2 H(+) + ADP + L-glutamate + Gln-tRNA(Gln) + phosphate in the intracellular. Glu-tRNA(Gln):L-glutamine amido-ligase(ADP-forming) (EC 6.3.5.7), encoded by BCZK0291 or BCZK0292 or BCZK0293 or MetaCyc_GHG7_339_MONOMER or MetaCyc_GHG7_340_MONOMER or MetaCyc_GHG7_341_MONOMER.
- H(+) + diphosphate(3-) + AMP + Gln-tRNA(Gln) <=> ATP + L-glutamine zwitterion + tRNA(Gln) in the intracellular. L-Glutamine:tRNA(Gln) ligase (AMP-forming) (EC 6.1.1.18), no gene assigned.
- H(+) + ATP + tRNA(Gln) + L-glutamate <=> diphosphate(3-) + AMP + L-glutamyl-tRNA(Glu) in the intracellular. L-Glutamate:tRNA(Gln) ligase (AMP-forming) (EC 6.1.1.24), encoded by BCZK0083.
- ATP + L-glutamate + tRNA(Glu) <=> diphosphate(3-) + AMP + L-glutamyl-tRNA(Glu) in the intracellular. L-glutamate:tRNA(Glu) ligase (AMP-forming) (EC 6.1.1.17, 6.1.1.24), encoded by BCZK0083 or MetaCyc_GHG7_96_MONOMER.
- H(+) + diphosphate(3-) + AMP + L-histidyl-tRNA(His) <=> L-histidine zwitterion + ATP + tRNA(His) in the intracellular. L-Histidine:tRNA(His) ligase (AMP-forming) (EC 6.1.1.21), encoded by BCZK3024 or BCZK4146 or MetaCyc_GHG7_1370_MONOMER or MetaCyc_GHG7_3092_MONOMER or MetaCyc_GHG7_4207_MONOMER.
- H(+) + diphosphate(3-) + AMP + L-phenylalanyl-tRNA(Phe) <=> ATP + tRNA(Phe) + L-phenylalanine in the intracellular. L-Phenylalanine:tRNA(Ala) ligase (AMP-forming) (EC 6.1.1.20), encoded by BCZK4303 or BCZK4304 or MetaCyc_GHG7_4366_MONOMER or MetaCyc_GHG7_4367_MONOMER.
- 2 H(+) + diphosphate(3-) + AMP + Arg-tRNA(Arg) <=> ATP + L-argininium(1+) + tRNA(Arg) in the intracellular. L-Arginine:tRNA(Arg) ligase (AMP-forming) (EC 6.1.1.19), encoded by BCZK1974 or BCZK5061 or MetaCyc_GHG7_2047_MONOMER or MetaCyc_GHG7_5140_MONOMER.
- H(+) + ATP + L-cysteine zwitterion + tRNA(Cys) <=> diphosphate(3-) + AMP + L-cysteinyl-tRNA(Cys) in the intracellular. L-Cysteine:tRNA(Cys) ligase (AMP-forming) (EC 6.1.1.16), encoded by BCZK0085 or MetaCyc_GHG7_98_MONOMER.
- H(+) + diphosphate(3-) + AMP + glycyl-tRNA(Gly) <=> glycine + ATP + tRNA(Gly) in the intracellular. glycine:tRNA(Gly) ligase (AMP-forming) (EC 6.1.1.14), encoded by BCZK4646 or MetaCyc_GHG7_4728_MONOMER.
- H(+) + diphosphate(3-) + AMP + L-seryl-tRNA(Ser) <=> ATP + L-serine + tRNA(Ser) in the intracellular. L-Serine:tRNA(Ser) ligase (AMP-forming) (EC 6.1.1.11), encoded by BCZK0013 or MetaCyc_GHG7_17_MONOMER.
- H(+) + diphosphate(3-) + AMP + Met-tRNA(Met) <=> ATP + L-methionine zwitterion + tRNA(Met) in the intracellular. L-Methionine:tRNAMet ligase (AMP-forming) (EC 6.1.1.10), encoded by BCZK0034 or MetaCyc_GHG7_43_MONOMER.
- H(+) + diphosphate(3-) + AMP + L-valyl-tRNA(Val) <=> L-valine zwitterion + ATP + tRNA(Val) in the intracellular. L-Valine:tRNAVal ligase (AMP-forming) (EC 6.1.1.9), encoded by BCZK4202 or MetaCyc_GHG7_4263_MONOMER.
- H(+) + diphosphate(3-) + AMP + Ala-tRNA(Ala) <=> ATP + L-alanine zwitterion + tRNA(Ala) in the intracellular. L-Alanine:tRNA(Ala) ligase (AMP-forming) (EC 6.1.1.7), encoded by BCZK4132 or MetaCyc_GHG7_1625_MONOMER or MetaCyc_GHG7_3392_MONOMER or MetaCyc_GHG7_4193_MONOMER.
- H(+) + ATP + L-lysinium(1+) + MNXM95609 <=> diphosphate(3-) + AMP + L-lysyl-tRNA(Lys) in the intracellular. L-Lysine:tRNALys ligase (AMP-forming) (EC 6.1.1.6), encoded by BCZK0072 or BCZK2340 or MetaCyc_GHG7_83_MONOMER or MetaCyc_GHG7_2410_MONOMER.
- H(+) + diphosphate(3-) + AMP + Leu-tRNA(Leu) <=> L-leucine zwitterion + ATP + tRNA(Leu) in the intracellular. L-Leucine:tRNA(Leu) ligase (AMP-forming) (EC 6.1.1.4), encoded by BCZK4490 or MetaCyc_GHG7_4549_MONOMER.
- H(+) + diphosphate(3-) + AMP + L-threonyl-tRNA(Thr) <=> L-threonine zwitterion + ATP + tRNA(Thr) in the intracellular. L-Threonine:tRNA(Thr) ligase (AMP-forming) (EC 6.1.1.3), encoded by BCZK2145 or BCZK4318 or MetaCyc_GHG7_2217_MONOMER or MetaCyc_GHG7_4381_MONOMER.
- H(+) + diphosphate(3-) + AMP + L-tryptophyl-tRNA(Trp) <=> ATP + tRNA(Trp) + L-tryptophan zwitterion in the intracellular. L-Tryptophan -tRNA(Trp) ligase (AMP-forming) (EC 6.1.1.2), encoded by BCZK1075 or BCZK3053 or MetaCyc_GHG7_1157_MONOMER or MetaCyc_GHG7_3121_MONOMER.
- H(+) + diphosphate(3-) + AMP + L-tyrosyl-tRNA(Tyr) <=> ATP + L-tyrosine zwitterion + tRNA(Tyr) in the intracellular. L-Tyrosine:tRNA(Tyr) ligase (AMP-forming) (EC 6.1.1.1), encoded by BCZK4407 or BCZK4797 or MetaCyc_GHG7_4469_MONOMER or MetaCyc_GHG7_4877_MONOMER.
- H(+) + diphosphate(3-) + AMP + L-prolyl-tRNA(Pro) <=> L-proline + ATP + tRNA(Pro) in the intracellular. L-proline:tRNA(Pro) ligase (AMP-forming) (EC 6.1.1.15), encoded by BCZK0370 or BCZK3578 or MetaCyc_GHG7_418_MONOMER or MetaCyc_GHG7_3641_MONOMER.
- (6S)-5,6,7,8-tetrahydrofolate + N-formylmethionyl-tRNA(fMet) <=> 10-formyltetrahydrofolate(2-) + Met-tRNA(Met) in the intracellular. 10-Formyltetrahydrofolate:L-methionyl-tRNA N-formyltransferase (EC 2.1.2.9), encoded by BCZK3523 or BCZK3625.